Histidine metabolism in an organism or community that the file does not name
Subsystem of SRR9275157.asm1 (Gibbons-Lab/2021_microbiome_course_data), a genome-scale metabolic model of an organism or community that the file does not name. It holds 18 reactions and 17 genes.
The model file names no subsystems; reactions are grouped by the subsystem or pathway that their identifiers have in BiGG, VMH, KEGG or MetaCyc, so a group may be only a fragment of its pathway.

- N-Formyl-L-glutamate + H2O → Formate + L-Glutamate + H+ in the cytosol. N Formyl L glutamate amidohydrolase, no gene assigned.
- L-Glutamate + 3-(Imidazol-4-yl)-2-oxopropyl phosphate → 2-Oxoglutarate + L-Histidinol phosphate in the cytosol. Histidinol-phosphate transaminase (EC 2.6.1.9), encoded by k141_129_11 or k141_139_13 or k141_168_54 or (k141_139_13 and k141_75_7) or (k141_168_54 and k141_75_7).
- H2O + L-Histidinol phosphate → L-Histidinol + Phosphate in the cytosol. Histidinol-phosphatase (EC 3.1.3.15), encoded by k141_129_12 or k141_87_35.
- H2O + L-Histidinol + 2 NAD+ → 3 H+ + L-Histidine + 2 NADH in the cytosol. Histidinol dehydrogenase, cytosol (EC 1.1.1.23), encoded by k141_129_10.
- L-Histidine → Ammonium + Urocanate in the cytosol. Histidase r (EC 4.3.1.3), encoded by k141_103_111.
- H2O + Urocanate → 4-Imidazolone-5-propanoate in the cytosol. Urocanase (EC 4.2.1.49), encoded by k141_103_106.
- 4-Imidazolone-5-propanoate + H2O → N-Formimidoyl-L-glutamate in the cytosol. Imidazolonepropionase (EC 3.5.2.7), encoded by k141_103_109.
- N-Formimidoyl-L-glutamate + 5,6,7,8-Tetrahydrofolate → 5-Formiminotetrahydrofolate + L-Glutamate in the cytosol. Formimidoyltransferase cyclodeaminase (EC 2.1.2.5, 4.3.1.4), encoded by k141_103_107.
- H2O + L-Histidinol + 2 NAD+ → 3 H+ + L-Histidine + 2 NADH in the cytosol. Histidinol dehydrogenase (EC 1.1.1.23), encoded by k141_129_10.
- L-Histidinol + NAD+ ⇌ H+ + L-histidinal + NADH in the cytosol. Histidinol dehydrogenase step (Histidinal forming), encoded by k141_129_10.
- H2O + L-histidinal + NAD+ → 2 H+ + L-Histidine + NADH in the cytosol. Histidinol dehydrogenase (histidine forming), encoded by k141_129_10.
- ATP + Alpha-D-Ribose 5-phosphate ⇌ AMP + H+ + 5-Phospho-alpha-D-ribose 1-diphosphate in the cytosol. Phosphoribosylpyrophosphate synthetase (EC 2.7.6.1), encoded by k141_174_15.
- ATP + 5-Phospho-alpha-D-ribose 1-diphosphate → Diphosphate + 1-(5-Phosphoribosyl)-ATP in the cytosol. ATP phosphoribosyltransferase (EC 2.4.2.17), encoded by k141_129_9.
- H2O + 1-(5-Phosphoribosyl)-ATP → H+ + Diphosphate + 1-(5-Phosphoribosyl)-AMP in the cytosol. Phosphoribosyl-ATP pyrophosphatase (EC 3.6.1.31), encoded by k141_123_16 or k141_129_10 or k141_75_10.
- H2O + 1-(5-Phosphoribosyl)-AMP → 1-(5-Phosphoribosyl)-5-[(5-phosphoribosylamino)methylideneamino]imidazole-4-carboxamide in the cytosol. Phosphoribosyl-AMP cyclohydrolase (EC 3.5.4.19), encoded by k141_129_10 or k141_75_10.
- 1-(5-Phosphoribosyl)-5-[(5-phosphoribosylamino)methylideneamino]imidazole-4-carboxamide ⇌ 5-[(5-phospho-1-deoxyribulos-1-ylamino)methylideneamino]-1-(5-phosphoribosyl)imidazole-4-carboxamide in the cytosol. 1-(5-phosphoribosyl)-5-[(5-phosphoribosylamino)methylideneamino)imidazole-4-carboxamide isomerase (EC 5.3.1.16), encoded by k141_75_8.
- L-Glutamine + 5-[(5-phospho-1-deoxyribulos-1-ylamino)methylideneamino]-1-(5-phosphoribosyl)imidazole-4-carboxamide → 5-Amino-1-(5-Phospho-D-ribosyl)imidazole-4-carboxamide + D-erythro-1-(Imidazol-4-yl)glycerol 3-phosphate + L-Glutamate + H+ in the cytosol. Imidazole-glycerol-3-phosphate synthase (EC 2.4.2.-, 4.1.3.-), encoded by k141_75_7 or k141_75_9 or (k141_75_7 and k141_75_9).
- D-erythro-1-(Imidazol-4-yl)glycerol 3-phosphate → H2O + 3-(Imidazol-4-yl)-2-oxopropyl phosphate in the cytosol. Imidazoleglycerol-phosphate dehydratase (EC 4.2.1.19), encoded by k141_129_12.

Genes: k141_129_9, k141_103_107, k141_129_10, k141_103_111, k141_129_12, k141_87_35, k141_129_11, k141_139_13, k141_168_54, k141_75_7, k141_75_9, k141_103_109, k141_75_10, k141_123_16, k141_75_8, k141_174_15, k141_103_106